Nitrogen Metabolism in Escherichia coli str. K-12 substr. MG1655
Subsystem of leu_ana (SBRG/MetPath), a genome-scale metabolic model of Escherichia coli str. K-12 substr. MG1655. It holds 13 reactions and 16 genes.

1. 4-(2-Aminoethyl)-1,2-benzenediol:oxygen oxidoreductase(deaminating)(flavin-containing) (42A12BOOXpp), EC 1.4.3.21, 1.4.3.4, 1.4.9.2
   Dopamine + H2O + O2 → 3,4-Dihydroxyphenylacetaldehyde + Hydrogen peroxide + Ammonium  (periplasm)
   Genes: tynA

2. Allantoinase (ALLTN), EC 3.5.2.5
   Allantoin + H2O → Allantoate + H+  (cytosol)
   Genes: allB

3. Cyanate aminohydrolase (CYNTAH), EC 4.2.1.104
   Cyanate + 3 H+ + Bicarbonate → 2 CO2 + Ammonium  (cytosol)
   Genes: cynS

4. NADH:flavorubredoxin oxidoreductase (NHFRBO), EC 1.7.1.14
   H+ + Nicotinamide adenine dinucleotide - reduced + 2 Nitric oxide → H2O + Nitrous oxide + Nicotinamide adenine dinucleotide  (cytosol)
   Genes: norV and norW

5. Nitrate reductase (Ubiquinol-8) (NO3R1bpp)
   Ubiquinol-8 [cytosol] + Nitrate [periplasm] → Ubiquinone-8 [cytosol] + H2O [periplasm] + Nitrite [periplasm]
   Genes: (napB and napA) and napC and napG and napH

6. Nitrite Reductase (Ubiquinole-8, periplasm) (NTRIR3pp)
   3 Ubiquinol-8 [cytosol] + 2 H+ [periplasm] + Nitrite [periplasm] → 3 Ubiquinone-8 [cytosol] + 2 H2O [periplasm] + Ammonium [periplasm]
   Genes: nrfA and nrfB and nrfC and nrfD

7. Nitrite Reductase (Menaquinole-8, periplasm) (NTRIR4pp)
   3 Menaquinol 8 [cytosol] + 2 H+ [periplasm] + Nitrite [periplasm] → 3 Menaquinone 8 [cytosol] + 2 H2O [periplasm] + Ammonium [periplasm]
   Genes: nrfA and nrfB and nrfC and nrfD

8. Nitrate reductase (Menaquinol-8) (periplasm) (NO3R2bpp), EC 1.7.99.4
   Menaquinol 8 [cytosol] + Nitrate [periplasm] → Menaquinone 8 [cytosol] + H2O [periplasm] + Nitrite [periplasm]
   Genes: (napB and napA) and napC

9. Nitric oxide dioxygenase (NODOx), EC 1.14.12.17
   Nicotinamide adenine dinucleotide - reduced + 2 Nitric oxide + 2 O2 → H+ + Nicotinamide adenine dinucleotide + 2 Nitrate  (cytosol)
   Genes: hmp

10. Nitric oxide dioxygenase (NODOy), EC 1.14.12.17
   Nicotinamide adenine dinucleotide phosphate - reduced + 2 Nitric oxide + 2 O2 → H+ + Nicotinamide adenine dinucleotide phosphate + 2 Nitrate  (cytosol)
   Genes: hmp

11. Phenethylamine oxidase (PEAMNOpp), EC 1.4.3.21, 1.4.3.22, 1.4.3.4
   H2O + O2 + Phenethylamine → Hydrogen peroxide + Ammonium + Phenylacetaldehyde  (periplasm)
   Genes: tynA

12. Tyramine:oxygen oxidoreductase(deaminating)(flavin-containing) (periplasm) (TYROXDApp), EC 1.4.3.21, 1.4.3.22, 1.4.3.4
   H2O + O2 + Tyramine → 4-Hydroxyphenylacetaldehyde + Hydrogen peroxide + Ammonium  (periplasm)
   Genes: tynA

13. Ureidoglycolate hydrolase (UGLYCH), EC 3.5.1.116, 3.5.3.19
   2 H+ + H2O + (-)-Ureidoglycolate → CO2 + Glyoxylate + 2 Ammonium  (cytosol)
   Genes: allA